One subsystem of AGORA2 Bacillus thuringiensis HD 771, a genome-scale metabolic model of Bacillus thuringiensis HD 771, version 2.01: 11 reactions and 30 genes.

1. L-alanine dehydrogenase, EC 1.4.1.1
   L-alanine + H2O + NAD+ => H+ + NADH + Ammonium + Pyruvate  (cytosol)
   Genes: 1218175.3.3654.peg or 1218175.3.5175.peg

2. Alanine Racemase, EC 5.1.1.1
   L-alanine <=> D-alanine  (cytosol)
   Genes: 1218175.3.1913.peg or 1218175.3.3969.peg

3. D-alanine--D-alanine ligase (EC 6.3.2.4)
   2 D-alanine + ATP => ADP + D-Alanyl-D-alanine + H+ + phosphate  (cytosol)

4. D-Amino acid dehydrogenase, EC 1.4.99.1
   D-alanine + FAD + H2O => FADH2 + Ammonium + Pyruvate  (cytosol)
   Genes: BTG_RS05920

5. Argininosuccinate Lyase, EC 4.3.2.1
   N(omega)-(L-Arginino)succinate <=> L-arginine + Fumarate  (cytosol)
   Genes: 1218175.3.326_26.peg or 1218175.3.3343_25.peg or 1218175.3.3916_25.peg or 1218175.3.5170_26.peg

6. Argininosuccinate Synthase, EC 6.3.4.5
   L-aspartate + ATP + L-citrulline => AMP + N(omega)-(L-Arginino)succinate + H+ + Diphosphate  (cytosol)
   Genes: 1218175.3.5169_23.peg

7. Asparagine Synthase (Glutamine-Hydrolysing), EC 6.3.5.4
   L-aspartate + ATP + L-glutamine + H2O => AMP + L-asparagine + L-glutamate + H+ + Diphosphate  (cytosol)
   Genes: 1218175.3.1763_11.peg or 1218175.3.2446_11.peg or 1218175.3.3059_14.peg

8. L-Asparagine Amidohydrolase / Cyanoamino Acid Metabolism / Nitrogen Metabolism Ec:3.5.1.1 Ec:3.5.1.38
   L-asparagine + H2O => L-aspartate + Ammonium  (cytosol)
   Genes: 1218175.3.2654_15.peg or 1218175.3.753_16.peg

9. asparagine synthetase, EC 6.3.1.1
   L-aspartate + ATP + Ammonium => AMP + L-asparagine + H+ + Diphosphate  (cytosol)
   Genes: 1218175.3.2337.peg

10. L-aspartase, EC 4.3.1.1
   L-aspartate => Fumarate + Ammonium  (cytosol)
   Genes: BTG_RS11320 or BTG_RS03630 or BTG_RS17565

11. Aspartate Transaminase, EC 2.6.1.1
   2-Oxoglutarate + L-aspartate <=> L-glutamate + Oxaloacetate  (cytosol)
   Genes: 1218175.3.117.peg or 1218175.3.1186.peg or 1218175.3.1260.peg or 1218175.3.1329.peg or 1218175.3.1356.peg or 1218175.3.1995.peg or 1218175.3.2605.peg or 1218175.3.3928.peg or 1218175.3.4895.peg or 1218175.3.4900.peg or 1218175.3.827.peg

Subsystem: Alanine and aspartate metabolism